One subsystem of AGORA2 Bacteroides uniformis CL03T00C23, a genome-scale metabolic model of Bacteroides uniformis CL03T00C23, version 2.01: 11 reactions and 33 genes.

reaction | equation | compartment | EC | gene rule | PMID
2-hydroxyhepta-2,4-diene-1,7-dioate isomerase | 2-Hydroxyhepta-2-4-dienedioate <=> 2-Oxohept-3-ene-1,7-dioate | cytosol | 4.1.1.68 | WP_005833442.1 | -
Arogenate dehydrogenase (NAD+) | L-Arogenate + NAD+ <=> CO2 + NADH + L-tyrosine | cytosol | 1.3.1.43 | 997889.3.866_24.peg | -
2-iminoacetate synthase | S-Adenosyl-L-methionine + NADPH + L-tyrosine <=> 5-Deoxyadenosine + H+ + Iminoglycine + L-methionine + NADP+ + p-Cresol | cytosol | - | 997889.3.3472.peg or 997889.3.3886.peg | -
Tyrosine Transaminase | 2-Oxoglutarate + L-tyrosine <=> 3-(4-hydroxyphenyl)pyruvate + L-glutamate | cytosol | 2.6.1.1, 2.6.1.5, 2.6.1.57, 2.6.1.9 | 997889.3.1208_20.peg or 997889.3.2038_21.peg or 997889.3.3437_21.peg or 997889.3.448_20.peg or 997889.3.864_16_21.peg or 997889.3.864_16_21.peg | -
indolepyruvate ferredoxin oxidoreductase (hydroxyphenylpyvurate) | 3-(4-hydroxyphenyl)pyruvate + CoA + Oxidized ferredoxin + H+ <=> CO2 + Reduced ferredoxin + 4-Hydroxyphenylacetyl-CoA | cytosol | 1.2.7.8 | - | -
phenylacetate-CoA ligase (hydroxyphenylacetate) | 4-hydroxyphenylacetate + ATP + CoA <=> AMP + 4-Hydroxyphenylacetyl-CoA + Diphosphate | cytosol | 6.2.1.- | - | -
3-Maleylpyruvate cis-trans-isomerase | Maleylpyruvate <=> 3-Fumarylpyruvate | cytosol | - | WP_005833142.1 or WP_034522839.1 or WP_005836316.1 or QWU49_RS04015 or WP_005832853.1 or QWU49_RS01740 or QWU49_RS04020 | -
prephenate dehydrogenase | NAD+ + Prephenate => 3-(4-hydroxyphenyl)pyruvate + CO2 + NADH | cytosol | 1.3.1.12 | 997889.3.866_24.peg | -
PrephenateNADP+ oxidoreductase(decarboxylating) | NADP+ + Prephenate => 3-(4-hydroxyphenyl)pyruvate + CO2 + NADPH | cytosol | 1.3.1.13 | HMPREF1072_RS04180 | -
ATP:[protein]-L-tyrosine O-phosphotransferase (receptor-type) | ATP + H+ + Protein tyrosine <=> Protein Tyrosine Phosphate + ADP | cytosol | - | WP_005836945.1 or WP_005833288.1 or WP_005832582.1 or WP_005837150.1 or WP_005834901.1 or WP_034523360.1 or WP_034523174.1 or WP_034523199.1 or WP_005834874.1 or QWU49_RS03755 or WP_005833635.1 or WP_005834361.1 or WP_005836278.1 or QWU49_RS09080 or QWU49_RS01950 | -
Catechol O-Methyltransferase | S-Adenosyl-L-methionine + Tyramine => N-methyltyraminium + S-Adenosyl-L-homocysteine + H+ | cytosol | 2.1.1.6 | HMPREF1072_RS17030 | -

Genes: 997889.3.3472.peg, 997889.3.3886.peg, WP_005833442.1, 997889.3.866_24.peg, WP_005833142.1, WP_034522839.1, WP_005836316.1, QWU49_RS04015, WP_005832853.1, QWU49_RS01740, QWU49_RS04020, HMPREF1072_RS04180, WP_005836945.1, WP_005833288.1, WP_005832582.1, WP_005837150.1, WP_005834901.1, WP_034523360.1, WP_034523174.1, WP_034523199.1, WP_005834874.1, QWU49_RS03755, WP_005833635.1, WP_005834361.1, WP_005836278.1, QWU49_RS09080, QWU49_RS01950, HMPREF1072_RS17030, 997889.3.1208_20.peg, 997889.3.2038_21.peg, 997889.3.3437_21.peg, 997889.3.448_20.peg, 997889.3.864_16_21.peg

Subsystem: Tyrosine metabolism